Fischerella-sp-NIES-3754 (paromita98/RECONSTRUCTION-OF-GENOME-SCALE-METABOLIC-MODEL): photorespiration
Organism: an organism or community that the file does not name
3 reactions and 1 gene.

1. ATP:(R)-glycerate 2-phosphotransferase (rxn08647_c0), EC 2.7.1.165
   ATP + Glycerate -> H+ + ADP + 2-Phospho-D-glycerate  (cytosol)

2. 5,10-Methylenetetrahydrofolate:glycine hydroxymethyltransferase (rxn00692_c0), EC 2.1.2.1
   H2O + Glycine + 5-10-Methylenetetrahydrofolate <-> L-Serine + Tetrahydrofolate  (cytosol)
   Genes: NZ_AP017305_1_3370246_3371526

3. 5,10-methylenetetrahydromethanopterin:glycine hydroxymethyltransferase (rxn15964_c0), EC 2.1.2.1
   L-Serine + H4MPT -> H2O + Glycine + 5,10-Methylenetetrahydromethanopterin  (cytosol)
   Genes: NZ_AP017305_1_3370246_3371526 Closed in the default model.